Cardiolipin Biosynthesis CL(10:0/a-15:0/i-17:0/18:0) (PW181511)

Organism: Homo sapiens
Category: Metabolic

Summary
Cardiolipin (CL) is an important component of the inner mitochondrial membrane where it constitutes about 20% of the total lipid composition. It is essential for the optimal function of numerous enzymes that are involved in mitochondrial energy metabolism (Wikipedia). Cardiolipin biosynthesis occurs mainly in the mitochondria, but there also exists an alternative synthesis route for CDP-diacylglycerol that takes place in the endoplasmic reticulum. This second route may supplement this pathway. All membrane-localized enzymes are coloured dark green in the image. First, dihydroxyacetone phosphate (or glycerone phosphate) from glycolysis is used by the cytosolic enzyme glycerol-3-phosphate dehydrogenase [NAD(+)] to synthesize sn-glycerol 3-phosphate. Second, the mitochondrial outer membrane enzyme glycerol-3-phosphate acyltransferase esterifies an acyl-group to the sn-1 position of sn-glycerol 3-phosphate to form 1-acyl-sn-glycerol 3-phosphate (lysophosphatidic acid or LPA). Third, the enzyme 1-acyl-sn-glycerol-3-phosphate acyltransferase converts LPA into phosphatidic acid (PA or 1,2-diacyl-sn-glycerol 3-phosphate) by esterifying an acyl-group to the sn-2 position of the glycerol backbone. PA is then transferred to the inner mitochondrial membrane to continue cardiolipin synthesis. Fourth, magnesium-dependent phosphatidate cytidylyltransferase catalyzes the conversion of PA into CDP-diacylglycerol. Fifth, CDP-diacylglycerol--glycerol-3-phosphate 3-phosphatidyltransferase synthesizes phosphatidylglycerophosphate (PGP). Sixth, phosphatidylglycerophosphatase and protein-tyrosine phosphatase dephosphorylates PGP to form phosphatidylglycerol (PG). Last, cardiolipin synthase catalyzes the synthesis of cardiolipin by transferring a phosphatidyl group from a second CDP-diacylglycerol to PG. It requires a divalent metal cation cofactor.

References
PMID 16678169, PMID 21173190, PMID 22409430, PMID 18238778